Flagellar assembly - Escherichia coli DH1
KEGG pathway edh02040
Organism: Escherichia coli DH1 (Prokaryotes > Bacteria > Enterobacteria > Escherichia)
The steps and any description are KEGG's general ones. This genome's genes are matched to them by orthology.
Class: Cellular Processes > Cell motility

## Genes
* EcDH1_1711: flagellar hook-basal body complex subunit FliE [K02408]
* EcDH1_1710: flagellar M-ring protein FliF [K02409]
* EcDH1_1709: flagellar motor switch protein FliG [K02410]
* EcDH1_1708: flagellar assembly protein FliH [K02411]
* EcDH1_1707: ATPase, FliI/YscN family [K02412; EC 7.4.2.8]
* EcDH1_1706: flagellar export protein FliJ [K02413]
* EcDH1_1705: flagellar hook-length control protein [K02414]
* EcDH1_1704: flagellar basal body-associated protein FliL [K02415]
* EcDH1_1703: flagellar motor switch protein FliM [K02416]
* EcDH1_1702: flagellar motor switch protein FliN [K02417]
* EcDH1_1701: flagellar biosynthesis protein FliO [K02418]
* EcDH1_1700: flagellar biosynthetic protein FliP [K02419]
* EcDH1_1699: flagellar biosynthetic protein FliQ [K02420]
* EcDH1_1698: flagellar biosynthetic protein FliR [K02421]
* EcDH1_1762: flagellar FlhE family protein [K03516]
* EcDH1_1761: flagellar biosynthesis protein FlhA [K02400]
* EcDH1_3378: type III secretion FHIPEP protein [K02400]
* EcDH1_1760: flagellar biosynthetic protein FlhB [K02401]
* EcDH1_2574: flagella basal body P-ring formation protein FlgA [K02386]
* EcDH1_2573: flagellar basal-body rod protein FlgB [K02387]
* EcDH1_2572: flagellar basal-body rod protein FlgC [K02388]
* EcDH1_2571: flagellar hook capping protein [K02389]
* EcDH1_2570: flagellar basal body FlaE domain protein [K02390]
* EcDH1_2569: flagellar basal-body rod protein FlgF [K02391]
* EcDH1_2568: flagellar basal-body rod protein FlgG [K02392]
* EcDH1_2567: flagellar L-ring protein [K02393]
* EcDH1_2566: flagellar P-ring protein [K02394]
* EcDH1_2565: flagellar rod assembly protein/muramidase FlgJ [K02395]
* EcDH1_2564: flagellar hook-associated protein FlgK [K02396]
* EcDH1_2563: flagellar hook-associated protein 3 [K02397]
* EcDH1_1723: flagellin domain protein [K02406]
* EcDH1_1722: flagellar hook-associated 2 domain protein [K02407]
* EcDH1_1721: flagellar protein FliS [K02422]
* EcDH1_1720: flagellar export chaperone [K02423]
* EcDH1_1750: flagellar motor protein MotA [K02556]
* EcDH1_1751: OmpA/MotB domain protein [K02557]
* EcDH1_3377: OmpA/MotB domain protein [K02557]
* EcDH1_2575: anti-sigma-28 factor, FlgM [K02398]
* EcDH1_2576: FlgN family protein [K02399]
* EcDH1_1726: extracellular solute-binding protein family 3 [K02424]
* EcDH1_1725: integrase domain protein SAM domain protein [K02425]
* EcDH1_0633: RNA polymerase, sigma 70 subunit, RpoD [K03086]
* EcDH1_1748: flagellar transcriptional activator [K02403]
* EcDH1_1749: flagellar transcriptional activator FlhC [K02402]
* EcDH1_0505: RNA polymerase, sigma 54 subunit, RpoN [K03092]
* EcDH1_1724: RNA polymerase, sigma 28 subunit, FliA/WhiG [K02405]
